Glutathione metabolism - Halanaeroarchaeum sulfurireducens M27-SA2
KEGG pathway hsf00480
Organism: Halanaeroarchaeum sulfurireducens M27-SA2 (Prokaryotes > Archaea > Methanobacteriota > Halanaeroarchaeum)
Genes are placed on KEGG's reference pathway by orthology. The organism may not use every step.
Class: Metabolism > Metabolism of other amino acids

Reactions:
* L-Glutamate => gamma-L-Glutamyl-L-cysteine. ATP + L-Glutamate + L-Cysteine <=> ADP + Orthophosphate + gamma-L-Glutamyl-L-cysteine (R00894, EC 6.3.2.2). Catalysed by glutamate---cysteine ligase / carboxylate-amine ligase: gcs2 (HLASA_1603).
* NADP+ => NADPH. Isocitrate + NADP+ <=> 2-Oxoglutarate + CO2 + NADPH + H+ (R00267, EC 1.1.1.42). Catalysed by isocitrate dehydrogenase: icd (HLASA_1907).
* NADP+ => NADPH. 6-Phospho-D-gluconate + NADP+ <=> D-Ribulose 5-phosphate + CO2 + NADPH + H+ (R01528, EC 1.1.1.44). Catalysed by 6-phosphogluconate dehydrogenase: gndA (HLASA_0275).
* Bis-gamma-glutamylcystine => gamma-L-Glutamyl-L-cysteine. 2 gamma-L-Glutamyl-L-cysteine + NADP+ <=> Bis-gamma-glutamylcystine + NADPH + H+ (R02742, EC 1.8.1.13). Catalysed by bis-gamma-glutamylcystine reductase: lpdA1 (HLASA_0242).
